bin28_SPAdes_re-assembly_contigs.fa_assembly.RAST.mdl (vicru93/Community-scale-metabolic-modelling-in-AD): Cofactor and Prosthetic Group Biosynthesis
Organism: an organism or community that the file does not name
5 reactions.
The model file names no subsystems; reactions are grouped by the subsystem or pathway that their identifiers have in BiGG, VMH, KEGG or MetaCyc, so a group may be only a fragment of its pathway.

- Succinylbenzoyl-CoA => CoA + 1-4-Dihydroxy-2-naphthoate in the cytosol. O-Succinylbenzoyl-CoA 1,4-dihydroxy-2-naphthoate-lyase (EC 4.1.3.36), no gene assigned. Rhea 15528; KEGG R04150; MetaNetX MNXR142018, MNXR102012.
- 2-Octaprenyl-6-methoxyphenol + 3 H2O + 2 ATP + NAD => 2-Octaprenyl-6-methoxy-1,4-benzoquinol + NADH + 2 ADP + 2 Phosphate + 3 H+ in the cytosol. 2-octaprenyl-6-methoxyphenol hydroxylase (anaerobic), no gene assigned. MetaNetX MNXR138672.
- ProtoporphyrinogenIX + 3 Fumarate => Protoporphyrin + 3 Succinate in the cytosol. protoporphyrinogen oxidase (anaerobic) (EC 1.3.3.4), no gene assigned. MetaNetX MNXR103130.
- 2-Octaprenyl3-methyl-6-methoxy- 1,4-benzoquinol + 3 H2O + 2 ATP + NAD => NADH + 2 ADP + 2 Phosphate + 3 H+ + 2-Octaprenyl-3-methyl-5-hydroxy-6-methoxy-1,4-benzoquinol in the cytosol. 2-Octaprenyl-3-methyl-6-methoxy-1,4-benzoquinol hydroxylase (anaerobic), no gene assigned. MetaNetX MNXR138670.
- 2-Octaprenylphenol + 3 H2O + 2 ATP + NAD => 2-Octaprenyl-6-hydroxyphenol + NADH + 2 ADP + 2 Phosphate + 3 H+ in the cytosol. 2-Octaprenylphenol hydroxylase (anaerobic), no gene assigned. MetaNetX MNXR102204.